BiGGr 562_45678: Reactions with no subsystem
Organism: Escherichia coli (genome 562.45678)
17 reactions and 31 genes.

- Ecoli_panGEMs__C16463 + H2O → pGpG(3-) in the cytosol. cyclic bis(3'->5')diguanylate 3'-guanylylhydrolase, encoded by (((((((LFMAKBMB_01961 and LFMAKBMB_03018) and LFMAKBMB_03019) and LFMAKBMB_01587) and LFMAKBMB_01377) and LFMAKBMB_00184) and LFMAKBMB_04178) and LFMAKBMB_03385) and LFMAKBMB_02657.
- Ecoli_panGEMs__C11478 + (S)-S-adenosyl-L-methionine → Ecoli_panGEMs__C04728 + S-adenosyl-L-homocysteine zwitterion in the cytosol. S-adenosyl-L-methionine:tRNA 5-(aminomethyl)-2-thiouridylate N-methyltransferase, encoded by LFMAKBMB_01437.
- Ecoli_panGEMs__cph4 → Ecoli_panGEMs__nh4 + 7-carboxylato-7-deazaguanine in the cytosol. 6-carboxy-5,6,7,8-tetrahydropterin ammonia-lyase, encoded by LFMAKBMB_01032.
- Ecoli_panGEMs__acoa + L-glutamine → Ecoli_panGEMs__C02716 + coenzyme A(4-) in the cytosol. acyl-CoA:L-glutamine N-acyltransferase, encoded by LFMAKBMB_00963.
- Ecoli_panGEMs__C22293 + H2O → acetate + cytidine in the cytosol. N4-acetylcytidine amidohydrolase, encoded by LFMAKBMB_00884.
- Ecoli_panGEMs__C03798 → Ecoli_panGEMs__C03633 in the cytosol. peptidylproline cis-trans-isomerase, encoded by ((((LFMAKBMB_00364 and LFMAKBMB_00347) and LFMAKBMB_04530) and LFMAKBMB_04018) and LFMAKBMB_03802) and LFMAKBMB_03318.
- 2 Ecoli_panGEMs__focytcc553 + Ecoli_panGEMs__h2o2 → 2 Ecoli_panGEMs__ficytc + 2 H2O in the cytosol. ferrocytochrome-c:hydrogen-peroxide oxidoreductase, encoded by LFMAKBMB_00195.
- acetyl-CoA(4-) + L-phenylalanine zwitterion → Ecoli_panGEMs__C03519 + coenzyme A(4-) in the cytosol. acetyl-CoA:L-phenylalanine N-acetyltransferase, encoded by LFMAKBMB_00272.
- Ecoli_panGEMs__C16638 + Selenophosphate + H2O → Ecoli_panGEMs__sectrna + 2 phosphate in the cytosol. selenophosphate:O-phospho-L-seryl-tRNASec selenium transferase, encoded by LFMAKBMB_00117.
- Ecoli_panGEMs__C21171 + H2O → Ecoli_panGEMs__C08362 + Ecoli_panGEMs__C21172 in the cytosol. [Wnt]-O-(9Z)-hexadec-9-enoyl-L-serine acylhydrolase, encoded by LFMAKBMB_04037 and LFMAKBMB_03169.
- Ecoli_panGEMs__G10599 + Ecoli_panGEMs__G10618 → Ecoli_panGEMs__G00008 + Ecoli_panGEMs__G10622 in the cytosol. dolichyl beta-D-glucosyl-phosphate:alpha-D-Glc-(1->3)-alpha-D-Glc-(1->3)-alpha-D-Man-(1->2)-alpha-D-Man-(1->2)-alpha-D-Man-(1->3)-[alpha-D-Man-(1->2)-alpha-D-Man-(1->3)-[alpha-D-Man-(1->2)-alpha-D-Man-(1->6)]-alpha-D-Man-(1->6)]-beta-D-Man-(1->4)-beta-D-GlcNAc-(1->4)-alpha-D-GlcNAc-diphosphodolichol alpha-1,2-glucosyltransferase (configuration-retaining), encoded by LFMAKBMB_03476.
- Ecoli_panGEMs__cdpdag_cho + Ecoli_panGEMs__pglyc_cho → Ecoli_panGEMs__clpn_cho + cytidine 5'-monophosphate(2-) in the cytosol. CDP-diacylglycerol:phosphatidylglycerol diacylglycerolphosphotransferase (CMP-forming), encoded by LFMAKBMB_02809.
- glyceraldehyde 3-phosphate(2-) + NAD(1-) + phosphate ⇌ 3-phosphonato-D-glyceroyl phosphate(4-) + hydron + NADH(2-) in the cytosol. glyceraldehyde-3-phosphate dehydrogenase, encoded by LFMAKBMB_02330.
- Ecoli_panGEMs__h2co3 + ATP(4-) + hydron + L-threonine zwitterion → Ecoli_panGEMs__C20641 + H2O + diphosphate(3-) in the cytosol. ATP:L-threonyl,HCO3- adenylyltransferase, encoded by LFMAKBMB_00429.
- Ecoli_panGEMs__C17324 + Ecoli_panGEMs__C20641 → Ecoli_panGEMs__C20751 + adenosine 5'-monophosphate(2-) in the cytosol. L-threonylcarbamoyladenylate:adenine37 in tRNA N6-L-threonylcarbamoyltransferase, encoded by LFMAKBMB_00642.
- glutathionate(1-) → Ecoli_panGEMs__5oxpro + L-cysteinylglycine zwitterion in the cytosol. glutathione gamma-glutamyl cyclotransferase (5-oxo-L-proline producing), encoded by LFMAKBMB_02601.
- Ecoli_panGEMs__C11516 + H2O → Ecoli_panGEMs__manglyc + phosphate in the cytosol. 2-O-(alpha-D-mannosyl)-3-phosphoglycerate phosphohydrolase, encoded by LFMAKBMB_01825.

Genes: LFMAKBMB_01961, LFMAKBMB_03018, LFMAKBMB_03019, LFMAKBMB_01587, LFMAKBMB_01377, LFMAKBMB_00184, LFMAKBMB_04178, LFMAKBMB_03385, LFMAKBMB_02657, LFMAKBMB_01437, LFMAKBMB_01032, LFMAKBMB_00963, LFMAKBMB_00884, LFMAKBMB_00642, LFMAKBMB_00429, LFMAKBMB_00364, LFMAKBMB_00347, LFMAKBMB_04530, LFMAKBMB_04018, LFMAKBMB_03802, LFMAKBMB_03318, LFMAKBMB_00195, LFMAKBMB_00272, LFMAKBMB_00117, LFMAKBMB_04037, LFMAKBMB_03169, LFMAKBMB_03476, LFMAKBMB_02809, LFMAKBMB_02330, LFMAKBMB_02601, LFMAKBMB_01825